Exchange and demand reactions in an organism or community that the file does not name
Subsystem of PstKB (ampinzonv/PstKB), a genome-scale metabolic model of an organism or community that the file does not name. It holds 17 reactions.

Boundary reactions, extracellular space, both ways: NH3; Sucrose; K+; CO; Sulfate; Nitrate; H2O; Nitrite; CO2; O2; Urea; H+; Cl-; Phosphate; hn.
Boundary reactions, cytosol, leaves the system: S-Adenosyl-4-methylthio-2-oxobutanoate; Biomass.